One subsystem of SRR9205562.asm1 (Gibbons-Lab/2021_microbiome_course_data), a genome-scale metabolic model of an organism or community that the file does not name: 3 reactions and 5 genes.
The model file names no subsystems; reactions are grouped by the subsystem or pathway that their identifiers have in BiGG, VMH, KEGG or MetaCyc, so a group may be only a fragment of its pathway.

- 4 Hydroxy 2 oxoglutarate ⇌ Glyoxylate + Pyruvate in the cytosol. 2-dehydro-3-deoxy-phosphogluconate aldolase (EC 4.1.3.16, 4.1.3.42), encoded by k141_104_41.
- Glyoxylate + H2O + NAD+ → 2 H+ + NADH + Oxalate in the cytosol. Glyoxylate oxidase, encoded by k141_113_10.
- (R)-3-Hydroxybutyryl-CoA ⇌ Crotonoyl-CoA + H2O in the cytosol. (3R)-3-Hydroxybutanoyl-CoA hydro-lyase (EC 4.2.1.55), encoded by k141_43_63 or k141_44_143 or k141_89_39.

Subsystem: Glyoxylate and dicarboxylate metabolism